KBase model GCF_000155735.2, a genome-scale metabolic model of Octadecabacter arcticus 238: subsystems with one or two reactions
The model file names no subsystems; reactions are grouped by the subsystem or pathway that their identifiers have in BiGG, VMH, KEGG or MetaCyc, so a group may be only a fragment of its pathway.

glycerol-3-phosphate to cytochrome bo oxidase electron transfer
1. sn-glycerol 3-phosphate:ubiquinone-8 oxidoreductase (rxn08556_c0), EC 1.1.5.3, 1.1.99.5
   Glycerol-3-phosphate + Ubiquinone-8 => Glycerone-phosphate + Ubiquinol-8  (cytosol)
   Genes: OA238_RS00185
2. anaerobic glycerol-3-phosphate dehydrogenase (rxn08558_c0), EC 1.1.5.3, 1.1.99.5
   Glycerol-3-phosphate + 2-Demethylmenaquinone 8 => Glycerone-phosphate + 2-Demethylmenaquinol 8  (cytosol)
   Genes: OA238_RS00185

superpathway of (Kdo)2-lipid A biosynthesis
1. D-arabinose-5-phosphate aldose-ketose-isomerase (rxn01117_c0), EC 5.3.1.13
   D-Arabinose5-phosphate <=> D-Ribulose5-phosphate  (cytosol)
   Genes: OA238_RS26555

(aminomethyl)phosphonate degradation
1. diphosphate phosphohydrolase (rxn00001_c0), EC 3.6.1.1
   H2O + PPi => 2 Phosphate + H+  (cytosol)
   Genes: OA238_RS17820

Tryptophan metabolism
1. 3-Hydroxy-L-kynurenine hydrolase (rxn01930_c0), EC 3.7.1.3
   H2O + 3-Hydroxy-L-kynurenine => L-Alanine + H+ + 3-Hydroxyanthranilate  (cytosol)
   Genes: OA238_RS19215
2. Indole-3-acetamide amidohydrolase (rxn02222_c0), EC 3.5.1.4
   H2O + Indole-3-acetamide => NH3 + Indoleacetate  (cytosol)
   Genes: OA238_RS26190

Cysteine Metabolism
1. O3-acetyl-L-serine:thiosulfate 2-amino-2-carboxyethyltransferase (reducing, L-cysteine-forming) (rxn05733_c0), EC 2.5.1.47, 2.5.1.49
   H2S2O3 + O-Acetyl-L-serine + trdrd => Acetate + H+ + Sulfite + L-Cysteine + trdox  (cytosol)
   Genes: OA238_RS11160

Taurine and hypotaurine metabolism
1. ATP:acetate phosphotransferase (rxn00225_c0), EC 2.7.2.1, 2.7.2.15
   ATP + Acetate <=> ADP + Acetylphosphate  (cytosol)
   Genes: OA238_RS19725
2. Taurine, 2-oxoglutarate:O2 oxidoreductase (sulfite-forming) (rxn03630_c0), EC 1.14.11.17
   O2 + 2-Oxoglutarate + Taurine => CO2 + Succinate + Sulfite + Aminoacetaldehyde  (cytosol)
   Genes: OA238_RS27705

Polycyclic aromatic hydrocarbon degradation
1. 1-hydroxy-2-naphthoate,NADH:oxygen oxidoreductase (2-hydroxylating, decarboxylating) (rxn03906_c0), EC 1.14.13.1, 1.14.13.135
   NADH + O2 + 2 H+ + 1-Hydroxy-2-naphthoate => H2O + NAD + CO2 + 1,2-Naphthalenediol  (cytosol)
   Genes: OA238_RS12560

Transport, Vacuolar
1. H2Ot5 (rxn05319_c0)
   H2O [cytosol] => H2O [extracellular space]
2. L-lysine transport out via proton antiport reversible (rxn05305_c0)
   L-Lysine [cytosol] + H+ [extracellular space] <=> L-Lysine [extracellular space] + H+ [cytosol]
   Genes: OA238_RS04210 and OA238_RS22515 and OA238_RS15245

Purine and Pyrimidine Biosynthesis
1. dihydroorotic acid (menaquinone-8) (rxn08336_c0), EC 1.3.3.1
   S-Dihydroorotate + Menaquinone 8 => Orotate + Menaquinol 8  (cytosol)
   Genes: OA238_RS18125

Methane metabolism
1. D-Fructose-1,6-bisphosphate 1-phosphohydrolase (rxn00549_c0), EC 3.1.3.11
   H2O + D-fructose-1,6-bisphosphate => Phosphate + D-fructose-6-phosphate  (cytosol)
   Genes: OA238_RS03040 or (OA238_RS00225 and OA238_RS23780 and OA238_RS23215)
2. D-fructose-1,6-bisphosphate D-glyceraldehyde-3-phosphate-lyase (glycerone-phosphate-forming) (rxn00786_c0), EC 4.1.2.13
   D-fructose-1,6-bisphosphate <=> Glycerone-phosphate + Glyceraldehyde3-phosphate  (cytosol)
   Genes: (OA238_RS23775 and OA238_RS00230 and OA238_RS23210) or OA238_RS06050

Cyanoamino acid metabolism
1. (5-Glutamyl)-peptide:amino-acid 5-glutamyltransferase (rxn02791_c0), EC 2.3.2.2
   L-Glutamate + L-3-Cyanoalanine <=> H2O + gamma-Glutamyl-beta-cyanoalanine  (cytosol)
   Genes: OA238_RS22540

Phosphonate and phosphinate metabolism
1. 2-Phosphonoacetaldehyde phosphonohydrolase (rxn00537_c0), EC 3.11.1.1
   H2O + Phosphonoacetaldehyde => Phosphate + H+ + Acetaldehyde  (cytosol)
   Genes: OA238_RS21560

superpathway of phospholipid biosynthesis I (bacteria)
1. acyl-CoA:sn-glycerol-3-phosphate 1-O-acyltransferase (rxn10204_c0), EC 2.3.1.15
   Glycerol-3-phosphate + strcoa => CoA + 1-octadecanoyl-sn-glycerol 3-phosphate  (cytosol)
   Genes: OA238_RS12480 and OA238_RS20610

Carbon fixation in photosynthetic organisms
1. Sedoheptulose 1,7-bisphosphate D-glyceraldehyde-3-phosphate-lyase (rxn01334_c0), EC 4.1.2.-, 4.1.2.13
   Sedoheptulose 1,7-bisphosphate <=> Glycerone-phosphate + D-Erythrose4-phosphate  (cytosol)
   Genes: (OA238_RS23775 and OA238_RS00230 and OA238_RS23210) or OA238_RS06050
2. D-Fructose 6-phosphate:D-glyceraldehyde-3-phosphate glycolaldehyde transferase (rxn00785_c0), EC 2.2.1.1
   D-fructose-6-phosphate + Glyceraldehyde3-phosphate <=> D-Xylulose5-phosphate + D-Erythrose4-phosphate  (cytosol)
   Genes: OA238_RS06490

Peptidoglycan Metabolism
1. Undecaprenyl-diphospho-N-acetylmuramoyl-(N-acetylglucosamine)- (rxn03406_c0), EC 6.3.1.2
   ATP + NH3 + Undecaprenyl-diphospho-N-acetylmuramoyl-(N-acetylglucosamine)-L-alanyl-D-glutamyl-L-lysyl-D-alanyl-D-alanine => ADP + Phosphate + H+ + Undecaprenyl-diphospho-N-acetylmuramoyl-(N-acetylglucosamine)-L-alanyl-D-glutaminyl-L-lysyl-D-alanyl-D-alanine  (cytosol)
   Genes: OA238_RS14765 and OA238_RS05790

Aminobenzoate degradation
1. Acylamide aminohydrolase (rxn03869_c0), EC 3.5.1.4
   H2O + Benzamide => NH3 + Benzoate  (cytosol)
   Genes: OA238_RS26190
2. 4-Nitrophenyl phosphate phosphohydrolase (rxn02166_c0), EC 3.1.3.1, 3.1.3.2, 3.1.3.41
   H2O + 4-Nitrophenyl phosphate => Phosphate + PNP  (cytosol)
   Genes: OA238_RS28600 and OA238_RS04300 and OA238_RS22430 and OA238_RS01685

Ascorbate and aldarate metabolism
1. L-Arabinonate hydro-lyase (rxn01828_c0), EC 4.2.1.25
   L-Arabinonate => H2O + 2-Dehydro-3-deoxy-L-pentonate  (cytosol)
   Genes: OA238_RS13335 and OA238_RS26840
2. 2-Dehydro-3-deoxy-L-arabinonate hydro-lyase (rxn01633_c0), EC 4.2.1.141, 4.2.1.43
   2-Dehydro-3-deoxy-L-pentonate => H2O + 2,5-Dioxopentanoate  (cytosol)
   Genes: OA238_RS06845

superoxide radicals degradation
1. Superoxide:superoxide oxidoreductase (rxn00206_c0), EC 1.15.1.1
   2 H+ + 2 O2- => O2 + H2O2  (cytosol)
   Genes: OA238_RS11360

superpathway of chorismate metabolism
1. GTP 7,8-8,9-dihydrolase (rxn00299_c0), EC 3.5.4.16
   H2O + GTP => Formate + H+ + 7,8-Dihydroneopterin 3'-triphosphate  (cytosol)
   Genes: OA238_RS14925
2. 1,4-dihydroxy-2-naphthoate octaprenyltransferase (rxn08333_c0), EC 2.5.1.74
   1-4-Dihydroxy-2-naphthoate + Farnesylfarnesylgeraniol => CO2 + PPi + 2-Demethylmenaquinol 8  (cytosol)

choline-O-sulfate degradation
1. Choline sulfate sulfohydrolase (rxn00756_c0), EC 3.1.6.6
   H2O + Choline sulfate => Sulfate + H+ + Choline  (cytosol)
   Genes: OA238_RS03170 and OA238_RS26280

Citric Acid Cycle
1. fumarate reductase (rxn08527_c0), EC 1.3.99.1
   Fumarate + Menaquinol 8 <=> Succinate + Menaquinone 8  (cytosol)
   Genes: OA238_RS02320 or (OA238_RS02315 and OA238_RS02310) or (OA238_RS02335 and OA238_RS27855 and OA238_RS02320)
2. fumarate reductase (rxn08528_c0), EC 1.3.99.1
   Fumarate + 2-Demethylmenaquinol 8 <=> Succinate + 2-Demethylmenaquinone 8  (cytosol)
   Genes: OA238_RS02320 or (OA238_RS02315 and OA238_RS02310) or (OA238_RS02335 and OA238_RS27855 and OA238_RS02320)

Dioxin degradation
1. salicylate,NADH:oxygen oxidoreductase (1-hydroxylating, decarboxylating) (rxn00589_c0), EC 1.14.13.1
   NADH + O2 + 2 H+ + SALC => H2O + NAD + CO2 + Catechol  (cytosol)
   Genes: OA238_RS12560

Oxidoreduction of electron transfer metabolites
1. NADH dehydrogenase (ubiquinone-8 & 3.5 protons) (rxn10122_c0), EC 1.6.5.3
   NADH [cytosol] + 4.5 H+ [cytosol] + Ubiquinone-8 [cytosol] <=> NAD [cytosol] + 3.5 H+ [extracellular space] + Ubiquinol-8 [cytosol]
   Genes: OA238_RS15675 and OA238_RS15785 and OA238_RS15780 and OA238_RS15700 and OA238_RS15745 and OA238_RS20390 and OA238_RS15705 and OA238_RS15670 and OA238_RS15750 and OA238_RS15685 and OA238_RS15680 and OA238_RS15715 and OA238_RS15690 and OA238_RS15765 and OA238_RS15735 and OA238_RS15775

rubber biosynthesis
1. Farnesyl diphosphate:Isopentenyl diphosphate farnesyl cistransferase (rxn03843_c0), EC 2.5.1.-
   Isopentenyldiphosphate + Farnesyldiphosphate => PPi + H+ + trans,trans,cis-Geranylgeranyl diphosphate  (cytosol)
   Genes: OA238_RS11875

Alanine and Aspartate Metabolism
1. D-Amino acid dehydrogenase (rxn08291_c0), EC 1.4.99.1
   H2O + FAD + H+ + D-Alanine <=> NH3 + Pyruvate + FADH2  (cytosol)
   Genes: OA238_RS18880 and OA238_RS07165

heterolactic fermentation
1. rxn11040 (rxn11040_c0), EC 1.1.1.343, 1.1.1.44
   NAD + 6-Phospho-D-gluconate <=> NADH + CO2 + D-Ribulose5-phosphate  (cytosol)
   Genes: OA238_RS18345

ATP biosynthesis
1. F(1)-ATPase (rxn10042_c0), EC 3.6.3.14, 7.1.2.2
   ADP [cytosol] + Phosphate [cytosol] + 4 H+ [extracellular space] <=> H2O [cytosol] + ATP [cytosol] + 3 H+ [cytosol]
   Genes: OA238_RS02840 and OA238_RS02850 and OA238_RS02855 and OA238_RS02845 and OA238_RS17860 and OA238_RS19540 and OA238_RS02860

adenosylcobalamin biosynthesis II (aerobic)
1. S-adenosyl-L-methionine:uroporphyrinogen-III C-methyltransferase (rxn05005_c0), EC 2.1.1.107
   S-Adenosyl-L-methionine + UroporphyrinogenIII <=> S-Adenosyl-homocysteine + H+ + Precorrin 1  (cytosol)
   Genes: OA238_RS11245 and OA238_RS12130
2. S-adenosyl-L-methionine:precorrin-1 C-methyltransferase (rxn05006_c0), EC 2.1.1.107
   S-Adenosyl-L-methionine + Precorrin 1 <=> S-Adenosyl-homocysteine + Precorrin 2  (cytosol)
   Genes: OA238_RS12130 and OA238_RS11245

Butanoate metabolism
1. Acetoacetate:CoA ligase (AMP-forming) (rxn00988_c0), EC 6.2.1.16
   ATP + CoA + Acetoacetate => PPi + AMP + H+ + Acetoacetyl-CoA  (cytosol)
   Genes: OA238_RS29025 and OA238_RS08190 and OA238_RS28395 and OA238_RS13180 and OA238_RS23485

acetoin degradation
1. acetyl-CoA:acetoin O-acetyltransferase (rxn09953_c0), EC 2.3.1.190
   NAD + CoA + ACTN <=> NADH + Acetyl-CoA + H+ + Acetaldehyde  (cytosol)
   Genes: OA238_RS21965 and OA238_RS21970 and OA238_RS23800 and OA238_RS23795

aerobic respiration I (cytochrome c)
1. fumarate reductase complex (i.e. FRD, involved in anaerobic respiration, repressed in aerobic respiration) (rxn09272_c0), EC 1.3.5.1, 1.3.99.1
   Succinate + Ubiquinone-8 <=> Fumarate + Ubiquinol-8  (cytosol)
   Genes: OA238_RS02320 or (OA238_RS02315 and OA238_RS02310) or (OA238_RS02335 and OA238_RS27855 and OA238_RS02320)

Selenocompound metabolism
1. ATP:selenide, water phosphotransferase (rxn02569_c0), EC 2.7.9.3
   H2O + ATP + Selenide <=> Phosphate + AMP + 2 H+ + Selenophosphate  (cytosol)
   Genes: OA238_RS00140

L-methionine salvage from L-homocysteine
1. S-methylmethionine homocysteine transmethylase (rxn08703_c0), EC 2.1.1.10
   Homocysteine + S-Methyl-L-methionine <=> 2 L-Methionine + H+  (cytosol)
   Genes: OA238_RS19335 and OA238_RS22500

long-chain fatty acid activation
1. acyl-coenzyme A ligase (rxn09449_c0), EC 6.2.1.3
   ATP + CoA + ocdca => PPi + AMP + H+ + strcoa  (cytosol)
   Genes: OA238_RS29025 and OA238_RS08190 and OA238_RS28395 and OA238_RS13180 and OA238_RS23485
2. acyl-coenzyme A ligase (rxn05736_c0), EC 6.2.1.3
   ATP + CoA + Myristic acid => PPi + AMP + H+ + Myristoyl-CoA  (cytosol)
   Genes: OA238_RS29025 and OA238_RS08190 and OA238_RS28395 and OA238_RS13180 and OA238_RS23485

L-valine degradation I
1. isobutyryl-CoA dehydrogenase (rxn01924_c0), EC 1.3.8.-
   FADH2 + Methacrylyl-CoA => FAD + H+ + Isobutyryl-CoA  (cytosol)
   Genes: OA238_RS06410

Valine, leucine, and isoleucine metabolism
1. 3-Hydroxy-2-methylpropanoate:NAD+ oxidoreductase (rxn01480_c0), EC 1.1.1.31
   NAD + 3-Hydroxyisobutyrate <=> NADH + H+ + 3-Oxo-2-methylpropanoate  (cytosol)
   Genes: (OA238_RS06400 and OA238_RS03070) or (OA238_RS18180 and OA238_RS29045 and OA238_RS05405 and OA238_RS29040)

Carbon fixation pathways in prokaryotes
1. Succinate:(acceptor) oxidoreductase (rxn00288_c0), EC 1.3.99.1
   Fumarate + FADH2 => FAD + Succinate + H+  (cytosol)
   Genes: OA238_RS02310 or OA238_RS02315 or (OA238_RS02335 and OA238_RS27855 and OA238_RS02320)

superpathway of cytosolic glycolysis (plants), pyruvate dehydrogenase and TCA cycle
1. 2-Oxoglutarate dehydrogenase complex (rxn08094_c0), EC 1.2.1.M9, 1.2.4.2, 1.8.1.4
   NAD + CoA + 2-Oxoglutarate <=> NADH + CO2 + Succinyl-CoA  (cytosol)
   Genes: OA238_RS02235 or OA238_RS02215 or OA238_RS02230

Channel-type facilitator
1. potassium transport out via proton antiport (rxn05596_c0), EC 2.A.37.-.-
   H+ [extracellular space] + K+ [cytosol] <=> H+ [cytosol] + K+ [extracellular space]
   Genes: (OA238_RS10530 and OA238_RS14920) or OA238_RS10525

Styrene degradation
1. AMID5 (rxn03839_c0), EC 3.5.1.4
   H2O + Acrylamide => NH3 + Acrylate  (cytosol)
   Genes: OA238_RS26190

Inositol Metabolism
1. rxn03931 (rxn03931_c0), EC 3.7.1.-
   H2O + DKDI => H+ + DKH  (cytosol)
   Genes: OA238_RS19180

Nucleotide Metabolism
1. adenylate kinase (Inorganic triphosphate) (rxn10052_c0)
   AMP + Triphosphate <=> ADP + PPi  (cytosol)
   Genes: OA238_RS20155

superpathway of histidine, purine, and pyrimidine biosynthesis
1. (S)-dihydroorotate:quinone oxidoreductase (rxn08335_c0), EC 1.3.3.1, 1.3.5.2
   S-Dihydroorotate + Ubiquinone-8 => Orotate + Ubiquinol-8  (cytosol)
   Genes: OA238_RS18125

Transport, Outer Membrane Porin
1. Potassium uptake (rxn05206_c0), EC 1.A.1.-.-
   K+ [extracellular space] <=> K+ [cytosol]
   Genes: OA238_RS00375 and OA238_RS22745 and OA238_RS11155 and OA238_RS04600

pentose phosphate pathway (oxidative branch) I
1. D-glucose-6-phosphate:NADP+ 1-oxidoreductase (rxn00604_c0), EC 1.1.1.363, 1.1.1.49
   NADP + D-glucose-6-phosphate <=> NADPH + H+ + 6-phospho-D-glucono-1-5-lactone  (cytosol)
   Genes: OA238_RS12095

Fatty acid activation
1. fatty-acid--CoA ligase (octadecenoate) (rxn09448_c0)
   ATP + CoA + octadecenoate => PPi + AMP + Octadecenoyl-CoA  (cytosol)
   Genes: OA238_RS29025 and OA238_RS08190 and OA238_RS28395 and OA238_RS13180 and OA238_RS23485

Lipid A-core biosynthesis (E. coli K-12)
1. heptosyltransferase I (LPS core synthesis) (rxn08710_c0), EC 2.4.-.-
   3 H+ + kdo2-lipid a + ADP-L-glycero-D-manno-heptose => ADP + heptosyl-kdo2-lipidA  (cytosol)
2. heptosyltransferase II (LPS core synthesis) (rxn08711_c0), EC 2.-.-.-
   ADP-L-glycero-D-manno-heptose + heptosyl-kdo2-lipidA => ADP + heptosyl-heptosyl-kdo2-lipidA  (cytosol)

Lipids
1. b-ketoacyl synthetase (n-C14:0) (rxn05744_c0)
   12 NADPH + Acetyl-CoA + 17 H+ + 6 Malonyl-CoA => 5 H2O + 12 NADP + 7 CoA + 6 CO2 + Myristic acid  (cytosol)

L-lysine biosynthesis I
1. L-Aspartate-4-semialdehyde hydro-lyase (adding pyruvate and cyclizing) (rxn01644_c0), EC 4.2.1.52
   Pyruvate + L-Aspartate4-semialdehyde => 2 H2O + H+ + Dihydrodipicolinate  (cytosol)

Threonine and Lysine Metabolism
1. diaminopimelate dehydrogenase (rxn10484_c0)
   NADPH + NH3 + 2 H+ + tetrahydrodipicolinate => NADP + meso-2,6-Diaminopimelate  (cytosol)

Transport, extracellular
1. calcium transport in/out via proton antiporter (rxn05514_c0), EC 2.A.19.-.-
   Ca2+ [extracellular space] + H+ [cytosol] => Ca2+ [cytosol] + H+ [extracellular space]

L-leucine degradation I
1. 4-methyl-2-oxopentanoate:NAD+ oxidoreductase (CoA-mehtylpropanoylating) (rxn01207_c0), EC 1.2.1.25
   NADH + CO2 + Isovaleryl-CoA => NAD + CoA + 4MOP  (cytosol)

Teichoic acid biosynthesis
1. trans-hexaprenyltranstransferase (rxn03891_c0), EC 2.5.1.-, 2.5.1.30
   Isopentenyldiphosphate + all-trans-Hexaprenyl diphosphate => PPi + H+ + all-trans-Heptaprenyl diphosphate  (cytosol)

Fatty acid synthesis
1. Fatty acid biosynthesis (n-C18:0) (rxn10954_c0)
   16 NADPH + 15 H+ + Acetoacetyl-ACP + 7 Malonyl-acyl-carrierprotein- => 8 H2O + 16 NADP + 7 CO2 + 7 ACP + Octadecanoyl-ACP  (cytosol)